Methylglyoxal Metabolism in an organism or community that the file does not name
Subsystem of lane122s000601_bin.1.o (franciscozorrilla/soil_auxo), a genome-scale metabolic model of an organism or community that the file does not name. It holds 4 reactions and 5 genes.
The model file names no subsystems; reactions are grouped by the subsystem or pathway that their identifiers have in BiGG, VMH, KEGG or MetaCyc, so a group may be only a fragment of its pathway.

1. Methylglyoxal synthase, EC 4.2.3.3
   Dihydroxyacetone phosphate -> Methylglyoxal + Phosphate  (cytosol)
   Genes: k141_381291_flag_1_multi_3_0000_len_3400_2 (can also be spontaneous)

2. Aldose reductase (methylglyoxal), EC 1.1.1.-
   H+ + Methylglyoxal + NADPH -> Acetol cytosol + NADP+  (cytosol)
   Genes: k141_144992_flag_1_multi_3_0000_len_4606_2 or k141_301031_flag_1_multi_5_0000_len_2871_1 or k141_526522_flag_1_multi_4_3696_len_3423_1

3. Lactoylglutathione lyase, EC 4.4.1.5
   Reduced glutathione + Methylglyoxal -> (R)-S-Lactoylglutathione  (cytosol)

4. Hydroxyacylglutathione hydrolase, EC 3.1.2.6
   H2O + (R)-S-Lactoylglutathione -> Reduced glutathione + H+ + D-Lactate  (cytosol)
   Genes: k141_210647_flag_1_multi_4_0000_len_2932_5